One subsystem of AGORA2 Escherichia coli STEC EH250, a genome-scale metabolic model of Escherichia coli STEC EH250, version 2.01: 35 reactions and 30 genes.

reaction | equation | compartment | EC | gene rule | PMID
5-deoxyadenosine nuclosidase | 5-Deoxyadenosine + H2O => 5-deoxyribose + Adenine | cytosol | - | - | -
Trans-aconitate methyltransferase | trans-Aconitate + S-Adenosyl-L-methionine => E-3-carboxy-2-pentenedioate 6-methyl ester + S-Adenosyl-L-homocysteine | cytosol | 2.1.1.144 | ECSTECEH250_RS14895 | -
acetylornithine transaminase | N(2)-acetyl-L-ornithine + 2-Oxoglutarate <=> 2-acetamido-5-oxopentanoate + L-glutamate | cytosol | 2.6.1.11 | 754087.3.4644_7.peg | -
glutamate 5-kinase | ATP + L-glutamate => ADP + L-Glutamate 5-phosphate | cytosol | 2.7.2.11 | 754087.3.352.peg | -
Glutamate-5-semialdehyde dehydrogenase, reversible | L-Glutamate 5-phosphate + H+ + NADPH <=> L-Glutamate 5-semialdehyde + NADP+ + phosphate | cytosol | 1.2.1.41 | ECSTECEH250_RS21755 | -
ornithine transacetylase | N(2)-acetyl-L-ornithine + L-glutamate <=> N-acetyl-L-glutamate(2-) + Ornithine | cytosol | 2.3.1.35 | 754087.3.4643.peg | -
acetylglutamate kinase | N-acetyl-L-glutamate(2-) + ATP => N-acetyl-L-gamma-glutamyl phosphate(3-) + ADP | cytosol | 2.7.2.8 | ECSTECEH250_RS02480 | -
Adenosylmethionine Decarboxylase | S-Adenosyl-L-methionine + H+ => S-Adenosylmethioninamine + CO2 | cytosol | 4.1.1.50 | ECSTECEH250_RS22595 | -
allophanate hydrolase | Allophanate + H2O + 3 H+ => 2 CO2 + 2 Ammonium | cytosol | 3.5.1.54 | ECSTECEH250_RS19790 and ECSTECEH250_RS19785 | -
amidase | 4-Guanidinobutanamide + H2O => 4-Guanidinobutanoate + Ammonium | cytosol | 3.5.1.4 | ECSTECEH250_RS22070 or ECSTECEH250_RS29215 | -
amidase | H2O + 2-Phenylacetamide => Ammonium + phenylacetate | cytosol | 3.5.1.4 | ECSTECEH250_RS29215 or ECSTECEH250_RS22070 | -
amidase | Acetamide + H2O => Acetate + Ammonium | cytosol | 3.5.1.4 | ECSTECEH250_RS29215 or ECSTECEH250_RS22070 | -
amidase | Acrylamide + H2O => acrylate + Ammonium | cytosol | 3.5.1.4 | ECSTECEH250_RS29215 or ECSTECEH250_RS22070 | -
arginine decarboxylase | L-arginine + H+ => agmatinium(2+) + CO2 | cytosol | 4.1.1.19 | ECSTECEH250_RS01750 or ECSTECEH250_RS07950 | -
agmatinase | agmatinium(2+) + H2O => Putrescine + Urea | cytosol | 3.5.3.11 | ECSTECEH250_RS07955 | -
Putrescine Transaminase | 2-Oxoglutarate + Putrescine => 4-Aminobutanal + L-glutamate | cytosol | 2.6.1.29 | ECSTECEH250_RS06800 | -
Arginine succinyltransferase | L-arginine + Succinyl-CoA => CoA + H+ + N2-Succinyl-L-arginine | cytosol | 2.3.1.109 | ECSTECEH250_RS13590 | -
Succinylarginine dihydrolase | 2 H2O + 2 H+ + N2-Succinyl-L-arginine => CO2 + 2 Ammonium + N2-Succinyl-L-ornithine | cytosol | 2.6.1.69 | ECSTECEH250_RS13600 | -
Succinylornithine transaminase | 2-Oxoglutarate + N2-Succinyl-L-ornithine => L-glutamate + N2-Succinyl-L-glutamate 5-semialdehyde | cytosol | 2.6.1.81 | ECSTECEH250_RS13585 | -
Succinylglutamic semialdehyde dehydrogenase | H2O + NAD+ + N2-Succinyl-L-glutamate 5-semialdehyde => 2 H+ + NADH + N2-Succinyl-L-glutamate | cytosol | 1.2.1.71 | ECSTECEH250_RS13595 | -
Succinylglutamate desuccinylase | H2O + N2-Succinyl-L-glutamate => L-glutamate + Succinate | cytosol | 3.5.1.96 | ECSTECEH250_RS13605 | -
Carbamate kinase | ATP + CO2 + Ammonium => ADP + Carbamoyl phosphate + 2 H+ | cytosol | - | ECSTECEH250_RS20605 or ECSTECEH250_RS21560 | -
L-Erythro-4-Hydroxyglutamate:2-Oxoglutarate Aminotransferase | 2-Oxoglutarate + erythro-4-hydroxy-L-glutamate(1-) => 4-hydroxy-2-oxoglutarate(2-) + L-glutamate | cytosol | 2.6.1.1 | ECSTECEH250_RS18480 | -
2-dehydro-3-deoxy-phosphogluconate aldolase | 4-hydroxy-2-oxoglutarate(2-) <=> glyoxylate + Pyruvate | cytosol | 4.1.2.14 | ECSTECEH250_RS13075 and ECSTECEH250_RS13075 | -
gamma-glutamyl-gamma aminobutyric acid dehydrogenase | gamma-glutamyl-gamma-butyraldehyde + H2O + NADP+ <=> gamma-glutamyl-gamma aminobutyric acid + 2 H+ + NADPH | cytosol | 1.2.1.- | ECSTECEH250_RS15785 | -
Gamma-glutamyl-gamma aminobutyric acid dehydrogenase, NAD | gamma-glutamyl-gamma-butyraldehyde + H2O + NAD+ <=> gamma-glutamyl-gamma aminobutyric acid + 2 H+ + NADH | cytosol | 1.2.1.- | ECSTECEH250_RS15785 | -
methylthioadenosine nucleosidase | 5-Methylthioadenosine + H2O => 5-Methylthio-D-ribose + Adenine | cytosol | 3.2.2.16 | ECSTECEH250_RS22400 and ECSTECEH250_RS22400 | -
L-ProlineNADP+ 5-oxidoreductase | NADP+ + L-proline <=> 1-Pyrroline-5-carboxylate + 2 H+ + NADPH | cytosol | 1.5.1.2 | ECSTECEH250_RS21275 | -
L-ProlineNAD+ 5-Oxidoreductase | NAD+ + L-proline => 1-Pyrroline-5-carboxylate + 2 H+ + NADH | cytosol | 1.5.1.2, 1.5.99.8 | ECSTECEH250_RS21275 | -
Proline Dehydrogenase | FAD + L-proline => 1-Pyrroline-5-carboxylate + FADH2 + H+ | cytosol | 1.5.-.-, 1.5.99.8 | ECSTECEH250_RS17595 | -
Proline dehydrogenase (trans-4-Hydroxy-L-proline) | trans-4-hydroxy-L-proline + FAD <=> L-1-Pyrroline-3-hydroxy-5-carboxylate + FADH2 + H+ | cytosol | 1.5.99.8 | ECSTECEH250_RS17595 | -
Glutathionylspermidine amidase | Glutathionylspermidine + H2O => Reduced glutathione + Spermidine | cytosol | 3.5.1.78 | ECSTECEH250_RS07180 | -
Glutathionylspermidine synthetase | ATP + Reduced glutathione + Spermidine => ADP + Glutathionylspermidine + H+ + phosphate | cytosol | 6.3.1.8 | ECSTECEH250_RS07180 | -
Spermidine acetyltransferase | Acetyl-CoA + Spermidine => N(1)-acetylspermidinium(2+) + CoA + H+ | cytosol | 2.3.1.57 | ECSTECEH250_RS14620 | -
Spermidine acetyltransferase (N8) | Acetyl-CoA + Spermidine => CoA + H+ + N(8)-acetylspermidinium(2+) | cytosol | 2.3.1.57, 2.6.1.29 | ECSTECEH250_RS14620 | -

Genes: ECSTECEH250_RS02480, ECSTECEH250_RS14895, 754087.3.4644_7.peg, ECSTECEH250_RS22595, ECSTECEH250_RS07955, ECSTECEH250_RS19790, ECSTECEH250_RS19785, ECSTECEH250_RS22070, ECSTECEH250_RS29215, ECSTECEH250_RS01750, ECSTECEH250_RS07950, ECSTECEH250_RS13590, ECSTECEH250_RS20605, ECSTECEH250_RS21560, ECSTECEH250_RS13075, ECSTECEH250_RS18480, ECSTECEH250_RS21755, ECSTECEH250_RS15785, 754087.3.352.peg, ECSTECEH250_RS07180, ECSTECEH250_RS22400, 754087.3.4643.peg, ECSTECEH250_RS21275, ECSTECEH250_RS17595, ECSTECEH250_RS06800, ECSTECEH250_RS13600, ECSTECEH250_RS13605, ECSTECEH250_RS13595, ECSTECEH250_RS13585, ECSTECEH250_RS14620

Subsystem: Arginine and proline metabolism